One subsystem of Path2Models BMID000000142780, a genome-scale metabolic model of Fibrella aestuarina BUZ 2: 1 reaction and 2 genes.
The model assigns no subsystems; reactions are grouped by the KEGG pathway of their KEGG reaction, so a group may be only a fragment of its pathway. Arrows are two-way because the pipeline did not curate directions.

reaction | equation | compartment | EC | gene rule | PMID
delta2-isopentenyl-diphosphate:tRNA isopentenyltransferase | Dimethylallyl diphosphate + polynucleotide ⇌ diphosphate(3-) + tRNA containing 6-isopentenyladenosine | intracellular | 2.5.1.75, 2.5.1.8 | FAES_0266 or FAES_1387 | -

Subsystem: Zeatin biosynthesis